iCHO3K_cho_generic (LewisLabUCSD/iCHO3K): TRANSPORT, PEROXISOMAL
Organism: an organism or community that the file does not name
172 reactions and 31 genes.

reaction | equation | compartment | EC | gene rule | PMID
3HADPACtxc: Transport of 3-Hydroxy-Adipate, Peroxisomal | 3-Hydroxy-Adipate [peroxisome] => 3-Hydroxy-Adipate [cytosol] | several | - | - | -
5G2OXPTtx: Transport of 5-Guanidino-2-Oxopentanoic Acid, Peroxisomal | 2-oxoarginine [cytosol] <=> 2-oxoarginine [peroxisome] | several | - | - | -
5HYDROXt: 5-Hydroxyureate transport via diffusion | 5-hydroxyisourate [peroxisome] <=> 5-hydroxyisourate [cytosol] | several | - | - | -
ACACtx: acetoacetate intracellular transport unknown mechanism | acetoacetate [cytosol] <=> acetoacetate [peroxisome] | several | - | - | -
ACALDtx: acetaldehyde peroxisomal diffusion | acetaldehyde [peroxisome] <=> acetaldehyde [cytosol] | several | - | - | -
ADHAPtx: intracellular transport (peroxisome) | Dihydroxyacetone phosphate acyl ester [cytosol] <=> Dihydroxyacetone phosphate acyl ester [peroxisome] | several | - | - | -
ADPtx: ADP transporter, peroxisomal | adp c10h12n5o10p2 [cytosol] <=> adp c10h12n5o10p2 [peroxisome] | several | - | 100765307 | -
ADRNCOAtx: fatty acid intracellular transport | adrenyl coenzyme a [cytosol] <=> adrenyl coenzyme a [peroxisome] | several | - | - | -
AGPex: alkyl glycerol phosphate transport | 1-alkyldihydroxyacetone phosphate [cytosol] <=> 1-alkyldihydroxyacetone phosphate [peroxisome] | several | - | - | -
AKGtp: AKG transporter, peroxisome | 2-oxoglutarate [cytosol] <=> 2-oxoglutarate [peroxisome] | several | - | - | -
r1148: Active transport | 2-oxoglutarate [cytosol] + isocitrate [peroxisome] <=> isocitrate [cytosol] + 2-oxoglutarate [peroxisome] | several | - | - | -
r1147: Oxoglutarate/isocitrate carrier, mitochondrial | 2-oxoglutarate [cytosol] + isocitrate [mitochondrion] <=> 2-oxoglutarate [mitochondrion] + isocitrate [cytosol] | several | - | 100751442 | -
AMPtp: AMP transporter, peroxisome | amp c10h12n5o7p [cytosol] <=> amp c10h12n5o7p [peroxisome] | several | - | 100765307 | -
ARACHCOAtcx: fatty acid intracellular transport | atp c10h12n5o13p3 [cytosol] + h2o [cytosol] + arachidyl coenzyme a [cytosol] => H+ [cytosol] + phosphate [cytosol] + adp c10h12n5o10p2 [cytosol] + arachidyl coenzyme a [peroxisome] | several | - | 100774950 or 100765865 or 100765055 | -
ARACHCOAtx: fatty acid intracellular transport | arachidyl coenzyme a [cytosol] <=> arachidyl coenzyme a [peroxisome] | several | - | 100769988 | -
ARACHDCOAtx: fatty acid intracellular transport | c20:4-coa [cytosol] <=> c20:4-coa [peroxisome] | several | - | 100769988 | -
ARG_Dtx: Transport of D-Arginine, Peroxisome | d-argininium(1+) [cytosol] <=> d-argininium(1+) [peroxisome] | several | - | - | -
ASPDxt: D-aspartate transport, peroxisomal | d-aspartate(1-) [peroxisome] <=> d-aspartate(1-) [cytosol] | several | - | - | -
ATPtx: ATP transporter, peroxisomal | atp c10h12n5o13p3 [cytosol] <=> atp c10h12n5o13p3 [peroxisome] | several | - | - | -
C226COAtx: fatty acid intracellular transport | cervonyl coenzyme a [cytosol] <=> cervonyl coenzyme a [peroxisome] | several | - | - | -
CLPNDCOAtbc: fatty acid intracellular transport | atp c10h12n5o13p3 [cytosol] + h2o [cytosol] + clupanodonyl coa [cytosol] => H+ [cytosol] + phosphate [cytosol] + adp c10h12n5o10p2 [cytosol] + clupanodonyl coa [peroxisome] | several | - | - | -
CLPNDCOAtx: fatty acid intracellular transport | clupanodonyl coa [cytosol] <=> clupanodonyl coa [peroxisome] | several | - | - | -
CO2tp: CO2 peroxisomal transport | co2 [cytosol] <=> co2 [peroxisome] | several | - | - | -
COAtp: coenzyme A transport, peroxisomal | CoA [cytosol] <=> CoA [peroxisome] | several | - | 100765307 | -
CRVNCOAtx: fatty acid intracellular transport | atp c10h12n5o13p3 [cytosol] + h2o [cytosol] + cervonyl coenzyme a [cytosol] => H+ [cytosol] + phosphate [cytosol] + adp c10h12n5o10p2 [cytosol] + cervonyl coenzyme a [peroxisome] | several | - | - | -
DCSPTN1COAtx: fatty acid intracellular transport | docosa-4,7,10,13,16-pentaenoyl coenzyme a [cytosol] <=> docosa-4,7,10,13,16-pentaenoyl coenzyme a [peroxisome] | several | - | - | -
DDRxns043 | d-proline [peroxisome] <=> d-proline [cytosol] | several | - | - | -
DDRxns063 | taurodeoxycholate [peroxisome] <=> taurodeoxycholate [extracellular space] | several | - | - | -
DGCHOLtx: bile acid intracellular transport | chenodeoxyglycocholate [peroxisome] <=> chenodeoxyglycocholate [cytosol] | several | - | - | -
DHCHOLESTANATEtm: lipid, flip-flop intracellular transport | 3alpha,7alpha-dihydroxy-5beta-cholestanate [mitochondrion] <=> 3alpha,7alpha-dihydroxy-5beta-cholestanate [peroxisome] | several | - | - | -
DLNLCGCOAtcx: fatty acid intracellular transport | atp c10h12n5o13p3 [cytosol] + h2o [cytosol] + dihomo-gamma-linolenyl coenzyme a [cytosol] <=> H+ [cytosol] + phosphate [cytosol] + adp c10h12n5o10p2 [cytosol] + dihomo-gamma-linolenyl coenzyme a [peroxisome] | several | - | - | -
DMNONCOAtcx: Sterol carrier protein 2 | atp c10h12n5o13p3 [cytosol] + h2o [cytosol] + 4,8 dimethylnonanoyl-coa [cytosol] <=> H+ [cytosol] + phosphate [cytosol] + adp c10h12n5o10p2 [cytosol] + 4,8 dimethylnonanoyl-coa [peroxisome] | several | - | - | -
SCP22x: Sterol carrier protein 2 | 4,8 dimethylnonanoyl-coa [cytosol] <=> 4,8 dimethylnonanoyl-coa [peroxisome] | several | - | 100757558 | -
DOCO13ECOAtxc: Transport of 13-Docosenoylcoa into Peroxisomes | atp c10h12n5o13p3 [cytosol] + h2o [cytosol] + Docosenoyl-CoA [cytosol] => H+ [cytosol] + phosphate [cytosol] + adp c10h12n5o10p2 [cytosol] + Docosenoyl-CoA [peroxisome] | several | - | 100769988 and 100758232 | -
EDRxns038 | (5z,9e,14z)-(8xi,11r,12s)-11,12-epoxy-8-hydroxyicosa-5,9,14-trienoate [peroxisome] <=> (5z,9e,14z)-(8xi,11r,12s)-11,12-epoxy-8-hydroxyicosa-5,9,14-trienoate [extracellular space] | several | - | 100774950 | -
EICOSTETCOAtcx: fatty acid intracellular transport | atp c10h12n5o13p3 [cytosol] + h2o [cytosol] + eicosatetranoyl coenzyme a [cytosol] => H+ [cytosol] + phosphate [cytosol] + adp c10h12n5o10p2 [cytosol] + eicosatetranoyl-coa; (8z,11z,14z,17z)-eicosatetraenoyl-coa [peroxisome] | several | - | 100769988 and 100758232 | -
ETOHtx: ethanol reversible peroxisomal transport | ethanol [cytosol] <=> ethanol [peroxisome] | several | - | - | -
FADH2tx: FADH2 transporter, peroxisomal | FADH2 [cytosol] <=> FADH2 [peroxisome] | several | - | - | -
FADtx: FAD transporter, peroxisomal | FAD [cytosol] <=> FAD [peroxisome] | several | - | 100765307 | -
FORMCOAtx: formyl coa transport | formyl-coa(4-) [peroxisome] <=> formyl-coa(4-) [cytosol] | several | - | - | -
FRDPtc: lipid, flip-flop intracellular transport | farnesyl diphosphate [peroxisome] <=> farnesyl diphosphate [cytosol] | several | - | - | -
FRDPtr: lipid, flip-flop intracellular transport | farnesyl diphosphate [peroxisome] <=> farnesyl diphosphate [endoplasmic reticulum] | several | - | - | -
GAUGEEx9 | geranyl diphosphate [peroxisome] <=> geranyl diphosphate [cytosol] | several | - | - | -
GCHOLAtx: bile acid intracellular transport | glycocholate [peroxisome] <=> glycocholate [cytosol] | several | - | - | -
GLXtp: glyoxylate transport, peroxisomal | glyoxylate [cytosol] <=> glyoxylate [peroxisome] | several | - | - | -
GLY3Pt: Glycerol phopshate free diffusion | glycerol 3-phosphate [peroxisome] <=> glycerol 3-phosphate [cytosol] | several | - | - | -
GLYCLTtp: glycolate transport into peroxisome | glycolate c2h3o3 [cytosol] => glycolate c2h3o3 [peroxisome] | several | - | - | -
GLYtp: glycine passive transport to peroxisome | glycine [cytosol] <=> glycine [peroxisome] | several | - | - | -
H2O2tp: hydrogen peroxide peroxisomal transport via diffusion | hydrogen peroxide [cytosol] <=> hydrogen peroxide [peroxisome] | several | - | - | -
H2Otp: H2O transport, peroxisomal | h2o [cytosol] <=> h2o [peroxisome] | several | - | - | -
HDD2COAtx: hdd2coa intracellular transport | trans-hexadec-2-enoyl-coa [cytosol] <=> trans-hexadec-2-enoyl-coa [peroxisome] | several | - | - | -
HEXCCOAtx: fatty acid intracellular transport | hexacosanoyl coa n c260coa c47h82n7o17p3s [cytosol] <=> hexacosanoyl coa n c260coa c47h82n7o17p3s [peroxisome] | several | - | - | -
HMGCOAtx: Hydroxymethylglutaryl-CoA reversible peroxisomal transport | hydroxymethylglutaryl coa c27h39n7o20p3s [cytosol] <=> hydroxymethylglutaryl coa c27h39n7o20p3s [peroxisome] | several | - | - | -
HMR_1629: 7Alpha-Hydroxycholest-4-En-3-One 12Alpha-Hydroxylase | (25r)-3alpha,7alpha,12alpha-trihydroxy-5beta-cholestan-26-oyl coenzyme a [cytosol] <=> 3alpha,7alpha,12alpha-trihydroxy-5beta-cholestanoyl-coa [peroxisome] | several | - | 100770995 | -
HMR_1665: Cholate Coenzyme A Ligase | cholate c [peroxisome] => cholate c [cytosol] | several | - | 100765567 or 100754190 | -
HMR_3017 | atp c10h12n5o13p3 [cytosol] + h2o [cytosol] + 13z-eicosenoyl coenzyme a [cytosol] => H+ [cytosol] + phosphate [cytosol] + adp c10h12n5o10p2 [cytosol] + 13z-eicosenoyl coenzyme a [peroxisome] | several | - | 100751753 or 100751172 or 100769988 or 100752334 or 100770734 or 100752633 or 100751465 or 100769696 or 100770274 or 100752040 or 100769119 | -
HMR_3018: HMR 3018 | tricosanoyl coenzyme a [cytosol] <=> tricosanoyl coenzyme a [peroxisome] | several | - | 100769988 | -
HMR_3021: HMR 3021 | all-cis-12,15,18,21-tetracosatetraenoyl-coa [cytosol] <=> 12z,15z,18z,21z-tetracosatetraenoyl coenzyme a [peroxisome] | several | - | 100769988 | -
HMR_3023: HMR 3023 | 17z-hexacosenoyl coenzyme a [cytosol] => 17z-hexacosenoyl coenzyme a [peroxisome] | several | - | 100769988 | -
HMR_4790: HMR 4790 | l-alanine [cytosol] <=> l-alanine [peroxisome] | several | - | - | -
HPYRtp: hydroxypyruate transport, peroxisomal | hydroxypyruvate [cytosol] <=> hydroxypyruvate [peroxisome] | several | - | - | -
Htx: H transporter, peroxisome | H+ [cytosol] <=> H+ [peroxisome] | several | - | - | -
HXANtx: hypoxanthine diffusion in peroxisome | hypoxanthine [cytosol] => hypoxanthine [peroxisome] | several | - | - | -
IPDPtx: Isopentenyl diphosphate transport (peroxisome) | isopentenyl diphosphate [peroxisome] <=> isopentenyl diphosphate [cytosol] | several | - | - | -
LACLt: Lactate transport | (s)-lactate [peroxisome] => (s)-lactate [cytosol] | several | - | - | -
r2516: Major Facilitator(MFS) TCDB:2.A.1.13.1 | H+ [peroxisome] + (s)-lactate [peroxisome] <=> H+ [cytosol] + (s)-lactate [cytosol] | several | - | 100775004 | -
LGNCCOAtx: fatty acid intracellular transport | Lignoceroyl coenzyme A [cytosol] <=> Lignoceroyl coenzyme A [peroxisome] | several | - | - | -
LNLNCGCOAtx: lnlncgcoa peroxisomal transport | gamma-linolenoyl-coa [peroxisome] <=> gamma-linolenoyl-coa [cytosol] | several | - | - | -
LYStip: L-lysine transport, peroxisomal (irreversible) | l-lysinium(1+) [cytosol] => l-lysinium(1+) [peroxisome] | several | - | - | -
MAL_Ltx: Transport reaction for malate | (s)-malate(2-) [peroxisome] <=> (s)-malate(2-) [cytosol] | several | - | - | -
NADHtpu: NADH transporter, peroxisome | NADH [cytosol] <=> NADH [peroxisome] | several | - | 100765307 | -
NADPHtxu: NADPH transporter, peroxisome | NADPH [cytosol] => NADPH [peroxisome] | several | - | - | -
NADPtxu: NADP transporter, peroxisome | NADP+ [peroxisome] => NADP+ [cytosol] | several | - | - | -
NADtx: transport of NAD into peroxisome | NAD+ [peroxisome] <=> NAD+ [cytosol] | several | - | - | -
NAtx: sodium transport via diffusion (peroxisome) | sodium [cytosol] <=> sodium [peroxisome] | several | - | 100774960 or 100761020 or 100771214 | -
NH4tp: ammonia peroxisomal transport | ammonium [cytosol] <=> ammonium [peroxisome] | several | - | 100774960 or 100761020 or 100771214 | -
NRVNCCOAtx: fatty acid intracellular transport | nervonyl coenzyme a [cytosol] <=> nervonyl coenzyme a [peroxisome] | several | - | - | -
O2Stx: superoxide anion transport via diffusion (peroxisome) | superoxide anion [cytosol] <=> superoxide anion [peroxisome] | several | - | - | -
O2tp: O2 transport, peroxisomal | o2 [cytosol] <=> o2 [peroxisome] | several | - | - | -
OCCOAtcx: fatty acid intracellular transport | atp c10h12n5o13p3 [cytosol] + h2o [cytosol] + octenoyl coenzyme a [cytosol] <=> H+ [cytosol] + phosphate [cytosol] + adp c10h12n5o10p2 [cytosol] + octanoyl-coa (n-c8:0coa) [peroxisome] | several | - | - | -
OCCOAtx: fatty acid intracellular transport | octenoyl coenzyme a [cytosol] <=> octanoyl-coa (n-c8:0coa) [peroxisome] | several | - | - | -
ODECOAtcx: fatty acid intracellular transport | atp c10h12n5o13p3 [cytosol] + h2o [cytosol] + 9-octadecenoyl-coa; cis-9-octadecenoyl-coa [cytosol] <=> H+ [cytosol] + phosphate [cytosol] + adp c10h12n5o10p2 [cytosol] + 9-octadecenoyl coenzyme a [peroxisome] | several | - | - | -
ODECOAtx: fatty acid intracellular transport | octadecenoyl-coa (n-c18:1coa) [cytosol] <=> octadecenoyl-coa (n-c18:1coa) [peroxisome] | several | - | - | -
OXAtp: oxalate transport out of peroxisome | oxalate [peroxisome] => oxalate [cytosol] | several | - | - | -
PItx: Phosphate transporter, peroxisome | phosphate [cytosol] <=> phosphate [peroxisome] | several | - | - | -
PMTCOAtx: fatty acid intracellular transport | palmitoyl-coa (n-c16:0coa) [cytosol] <=> palmitoyl-coa (n-c16:0coa) [peroxisome] | several | - | - | -
PPItx: Diphosphate transporter, peroxisome | diphosphate [cytosol] <=> diphosphate [peroxisome] | several | - | - | -
PRISTANALtx: pristanal peroxisomal transport | pristanal c [peroxisome] <=> pristanal c [cytosol] | several | - | - | -
PRISTCOAtx: pristcoa peroxisomal transport | pristanoyl-coa; 2,6,10,14-tetramethylpentadecanoyl-coa [peroxisome] <=> pristanoyl-coa; 2,6,10,14-tetramethylpentadecanoyl-coa [cytosol] | several | - | - | -
PRISTtx: prist peroxisomal transport | pristanic acid [peroxisome] <=> pristanic acid [cytosol] | several | - | - | -
Rtotaltp: fatty acid intracellular transport | rtotal c [cytosol] <=> rtotal [peroxisome] | several | - | - | -
SameRxns001 | reduced glutathione [peroxisome] <=> reduced glutathione [cytosol] | several | - | 100758921 | -
SARCStp: Sarcosine transport (peroxisomal) | sarcosine c3h7no2 [cytosol] => sarcosine c3h7no2 [peroxisome] | several | - | - | -
SCP21x: Sterol carrier protein 2 | phytanoyl-coa(4-) [cytosol] <=> phytanoyl-coa(4-) [peroxisome] | several | - | 100757558 | -
SERtp: L-serine transport, peroxisomal | l-serine [cytosol] <=> l-serine [peroxisome] | several | - | - | -
STCOAtx: fatty acid intracellular transport | stearoyl-coa (n-c18:0coa) [cytosol] <=> stearoyl-coa (n-c18:0coa) [peroxisome] | several | - | - | -
SUCCtp: succinate transporter, peroxisome | succinate [cytosol] <=> succinate [peroxisome] | several | - | - | -
SameRxns009 | propionate [peroxisome] <=> propionate (n-c3:0) [extracellular space] | several | - | - | -
SameRxns013 | leukotriene e4(1-) [peroxisome] <=> leukotriene e4 cytosol [extracellular space] | several | - | - | -
SameRxns018 | behenate, docosanoate [peroxisome] <=> behenate, docosanoate [extracellular space] | several | - | - | -
SameRxns020 | octanoate (n-c8:0) [peroxisome] <=> octanoate (n-c8:0) [extracellular space] | several | - | - | -
SameRxns022 | phytanic acid [cytosol] <=> phytanic acid [peroxisome] | several | - | - | -
SameRxns025 | lignocerate; tetracosanoic acid [peroxisome] <=> lignoceric acid [cytosol] | several | - | - | -
SameRxns028 | adrenic acid; 7z,10z,13z,16z-docosatetraenoic acid [peroxisome] <=> adrenic acid [cytosol] | several | - | - | -
SameRxns031 | octadecanoate (n-c18:0) [peroxisome] <=> octadecanoate (n-c18:0) [extracellular space] | several | - | - | -
SameRxns034 | arachidate [peroxisome] <=> arachidic acid [extracellular space] | several | - | - | -
SameRxns042: formaldehyde transport via diffusion (peroxisomal) | formaldehyde [peroxisome] <=> formaldehyde [cytosol] | several | - | - | -
SameRxns133 | chloride [peroxisome] <=> chloride [extracellular space] | several | - | - | -
SameRxns136 | spermine(4+) [peroxisome] <=> spermine c10h30n4 [extracellular space] | several | - | - | -
SameRxns137 | spermine dialdehyde [peroxisome] <=> spermine dialdehyde [extracellular space] | several | - | - | -
SameRxns146 | h2o + 1-pyrroline-2-carboxylate + H+ => 5-Amino-2-oxopentanoic acid | peroxisome | - | - | -
5A2OPNTNtx: Transport of 5-Amino-2-Oxopentanoic Acid, Peroxisome | 5-Amino-2-oxopentanoic acid [peroxisome] <=> 5-Amino-2-oxopentanoic acid [cytosol] | several | - | - | -
SameRxns158 | 1,4-butanediammonium [peroxisome] <=> putrescine [cytosol] | several | - | - | -
TCHOLAtx: bile acid intracellular transport | taurocholic acid c26h45no7s [peroxisome] <=> taurocholic acid c26h45no7s [cytosol] | several | - | - | -
TDCHOLAtx: bile acid intracellular transport | taurochenodeoxycholate [peroxisome] <=> taurochenodeoxycholate [cytosol] | several | - | - | -
TETHEX3COAtx: fatty acid intracellular transport | tetracosahexaenoyl coenzyme a [cytosol] <=> tetracosahexaenoyl coenzyme a [peroxisome] | several | - | - | -
TETPENT3COAtx: fatty acid intracellular transport | tetracosapentaenoyl coenzyme a, n-3 [cytosol] <=> tetracosapentaenoyl coenzyme a, n-3 [peroxisome] | several | - | - | -
TETPENT6COAtx: fatty acid intracellular transport | tetracosapentaenoyl coenzyme a, n-6 [cytosol] <=> tetracosapentaenoyl coenzyme a, n-6 [peroxisome] | several | - | - | -
TETTET6COAtx: fatty acid intracellular transport | tetracosatetraenoyl coenzyme a [cytosol] <=> tetracosatetraenoyl coenzyme a [peroxisome] | several | - | - | -
THCHOLSTOICtm: lipid, flip-flop intracellular transport | 3alpha,7alpha,12alpha-trihydroxy-5beta-cholestanoate [mitochondrion] <=> 3alpha,7alpha,12alpha-trihydroxy-5beta-cholestanoate [peroxisome] | several | - | - | -
THP2Ctp: 2,3,4,5-Tetrahydropyridine-2-carboxylate transport, peroxisomal | 2,3,4,5-tetrahydropyridine-2-carboxylate [cytosol] <=> 2,3,4,5-tetrahydropyridine-2-carboxylate [peroxisome] | several | - | - | -
TMNDNCCOAtcx: fatty acid intracellular transport | atp c10h12n5o13p3 [cytosol] + h2o [cytosol] + timnodonyl coenzyme a [cytosol] <=> H+ [cytosol] + phosphate [cytosol] + adp c10h12n5o10p2 [cytosol] + timnodonyl coenzyme a [peroxisome] | several | - | - | -
TMNDNCCOAtx: fatty acid intracellular transport | timnodonyl coenzyme a [cytosol] <=> timnodonyl coenzyme a [peroxisome] | several | - | - | -
URATEtx: urate export from peroxisome | urate c5h4n4o3 [peroxisome] => urate c5h4n4o3 [cytosol] | several | - | - | -
XANtx: xanthine diffusion in peroxisome | xanthine [cytosol] => xanthine [peroxisome] | several | - | - | -
r0934: Neurotransmitter:Sodium Symporter (NSS) TCDB:2.A.22.3.3 | taurine c2h7no3s [cytosol] => taurine c2h7no3s [peroxisome] | several | - | 100765478 | -
r0954: MCT 1 Transport reaction | (r)-mevalonate; 3,5-dihydroxy-3-methylvaleric acid [cytosol] <=> (r)-mevalonate; 3,5-dihydroxy-3-methylvaleric acid [peroxisome] | several | - | 100775004 | -
r1012: Postulated transport reaction | h2o [endoplasmic reticulum] + atp c10h12n5o13p3 [endoplasmic reticulum] + 3alpha,7alpha-dihydroxy-5beta-cholestanoyl-coa [endoplasmic reticulum] => H+ [endoplasmic reticulum] + adp c10h12n5o10p2 [endoplasmic reticulum] + phosphate [endoplasmic reticulum] + 3alpha,7alpha-dihydroxy-5beta-cholestanoyl-coa [peroxisome] | several | - | - | -
r1014: Postulated transport reaction | h2o [endoplasmic reticulum] + atp c10h12n5o13p3 [endoplasmic reticulum] + 3alpha,7alpha,12alpha-trihydroxy-5beta-cholestanoyl-coa [endoplasmic reticulum] => H+ [endoplasmic reticulum] + adp c10h12n5o10p2 [endoplasmic reticulum] + phosphate [endoplasmic reticulum] + 3alpha,7alpha,12alpha-trihydroxy-5beta-cholestanoyl-coa [peroxisome] | several | - | - | -
r1019: Postulated transport reaction | chenodeoxycholoyl coenzyme a [peroxisome] <=> chenodeoxycholoyl coenzyme a [cytosol] | several | - | - | -
r1292: Postulated transport reaction | propanoyl-coa [cytosol] <=> propanoyl-coa [peroxisome] | several | - | - | -
r1428: Free diffusion | dihydroxyacetone phosphate [cytosol] <=> dihydroxyacetone phosphate [peroxisome] | several | - | - | -
r2497: ATP-binding Cassette (ABC) TCDB:3.A.1.203.3 | atp c10h12n5o13p3 [cytosol] + h2o [cytosol] + arachidonic acid [cytosol] => H+ [cytosol] + phosphate [cytosol] + adp c10h12n5o10p2 [cytosol] + arachidonic acid [peroxisome] | several | - | 100761226 | -
r2498: ATP-binding Cassette (ABC) TCDB:3.A.1.203.3 | atp c10h12n5o13p3 [cytosol] + h2o [cytosol] + hexadecanoate (n-c16:0) [cytosol] => H+ [cytosol] + phosphate [cytosol] + adp c10h12n5o10p2 [cytosol] + hexadecanoate (n-c16:0) [peroxisome] | several | - | 100761226 | -
r2499: ATP-binding Cassette (ABC) TCDB:3.A.1.203.3 | atp c10h12n5o13p3 [cytosol] + h2o [cytosol] + propanoyl-coa [cytosol] => H+ [cytosol] + phosphate [cytosol] + adp c10h12n5o10p2 [cytosol] + propanoyl-coa [peroxisome] | several | - | 100769988 | -
r2502: ATP-binding Cassette (ABC) TCDB:3.A.1.203.3 | atp c10h12n5o13p3 [cytosol] + h2o [cytosol] + linoleic coenzyme a [cytosol] => H+ [cytosol] + phosphate [cytosol] + adp c10h12n5o10p2 [cytosol] + linoleic coenzyme a [peroxisome] | several | - | 100769988 | -
r2503: ATP-binding Cassette (ABC) TCDB:3.A.1.203.3 | atp c10h12n5o13p3 [cytosol] + h2o [cytosol] + c20:4-coa [cytosol] => H+ [cytosol] + phosphate [cytosol] + adp c10h12n5o10p2 [cytosol] + c20:4-coa [peroxisome] | several | - | 100769988 | -
r2517: ATP-binding Cassette (ABC) TCDB:3.A.1.203.1 | atp c10h12n5o13p3 [cytosol] + h2o [cytosol] + 3alpha,7alpha,12alpha-trihydroxy-5beta-cholestanoate [cytosol] => H+ [cytosol] + phosphate [cytosol] + adp c10h12n5o10p2 [cytosol] + 3alpha,7alpha,12alpha-trihydroxy-5beta-cholestanoate [peroxisome] | several | - | 100765314 | -
r2518: ATP-binding Cassette (ABC) TCDB:3.A.1.203.1 | atp c10h12n5o13p3 [cytosol] + h2o [cytosol] + 3alpha,7alpha-dihydroxy-5beta-cholestanate [cytosol] => H+ [cytosol] + phosphate [cytosol] + adp c10h12n5o10p2 [cytosol] + 3alpha,7alpha-dihydroxy-5beta-cholestanate [peroxisome] | several | - | 100765314 | -
3OHSEBACtxc: Transportof 3-Hydroxy-Sebacic Acid, Peroxisomal | 3-Hydroxydecanedioic acid [peroxisome] => 3-Hydroxydecanedioic acid [cytosol] | several | - | - | -
3OHSUBACtxc: Transport of 3-Hydoxy-Suberic Acid, Peroxisomal | 3-Hydroxysuberic acid [peroxisome] => 3-Hydroxysuberic acid [cytosol] | several | - | - | -
ORN_Dtx: Transport of Ornithine, Peroxisomal | H+ [cytosol] + d-ornithinium(1+) [peroxisome] <=> H+ [peroxisome] + d-ornithinium(1+) [cytosol] | several | - | - | -
LNELDCtx: Transport of linoelaidic acid, peroxisomal | linoelaidic acid (all trans c18:2) [lysosome] <=> linoelaidic acid (all trans c18:2) [peroxisome] | several | - | - | -
HEXCtx: Transport of Hexacosanoic acid, peroxisomal | Hexacosanoic acid [lysosome] <=> Hexacosanoic acid [peroxisome] | several | - | - | -
EICOSTET: Transport of eicosatetranoic acid, peroxisomal | omega-3-arachidonic acid [lysosome] <=> eicosatetranoic acid [peroxisome] | several | - | - | -
CLPND: Transport of clupanodonic acid, peroxisomal | docosapentaenoic acid [lysosome] <=> clupanodonic acid; all-cis-7,10,13,16,19-docosapentaenoic acid [peroxisome] | several | - | - | -
TETPENT3: Transport of tetracosapentaenoic acid, peroxisomal | 9z,12z,15z,18z,21z-tetracosapentaenoic acid [lysosome] <=> tetracosapentaenoic acid, n-3 [peroxisome] | several | - | - | -
TETHEX3: Transport of 6z,9z,12z,15z,18z,21z-tetracosahexaenoic acid, peroxisomal | 6z,9z,12z,15z,18z,21z-tetracosahexaenoic acid [lysosome] <=> tetracosahexaenoate, n-3 [peroxisome] | several | - | - | -
TETTET6: Transport of 9z,12z,15z,18z-tetracosatetraenoic acid, peroxisomal | 9z,12z,15z,18z-tetracosatetraenoic acid [lysosome] <=> tetracosatetraenoic acid (24:4n-6) [peroxisome] | several | - | - | -
TETPENT6: Transport of 6z,9z,12z,15z,18z-tetracosapentaenoic acid, peroxisomal | 6z,9z,12z,15z,18z-tetracosapentaenoic acid [lysosome] <=> tetracosapentaenoic acid, n-6 [peroxisome] | several | - | - | -
DCSPTN1: Transport of docosa-4,7,10,13,16-pentaenoic acid, peroxisomal | (4z,7z,10z,13z,16z)-docosa-4,7,10,13,16-pentaenoic acid [lysosome] <=> docosa-4,7,10,13,16-pentaenoic acid [peroxisome] | several | - | - | -
1HG3Ptp: Transport of 1-(1z-hexadecenyl)-glycero-3-phosphate, peroxisomal | 1-(1z-hexadecenyl)-glycero-3-phosphate [cytosol] <=> 1-(1z-hexadecenyl)-glycero-3-phosphate [peroxisome] | several | - | - | -
25THCACOAtx: Transport of 25(r)tetrahca coenzyme a, peroxisomal | 25(r)tetrahca coenzyme a [cytosol] <=> 25(r)tetrahca coenzyme a [peroxisome] | several | - | - | -
3724THCOAtx: Transport of 3,7,24thca coenzyme a, peroxisomal | 3,7,24thca coenzyme a [cytosol] <=> 3,7,24thca coenzyme a [peroxisome] | several | - | - | -
HMR_9679 | acetate [peroxisome] <=> acetate [cytosol] | several | - | - | -
HMR_7596 | o-alkylglycerone phosphate(2-) [cytosol] <=> o-alkylglycerone phosphate(2-) [peroxisome] | several | - | - | -
C02592tx: Transprot of Taurolithocholate, Peroxisomal | taurolithocholate [cytosol] <=> taurolithocholate [peroxisome] | several | - | - | -
HMR_2575 | 5,8,11,14,17-eicosapentenoic acid [cytosol] <=> 5,8,11,14,17-eicosapentenoic acid [peroxisome] | several | - | - | -
C4tcx: Transport of Bytyrylcarnitine from Peroxisomes | butyryl carnitine [peroxisome] <=> butyryl carnitine [cytosol] | several | - | 100765000 | -
C4x: Esterification of Butyrylcoa to Butyrylcarnitine for Transport | butanoyl-coa + l-carnitine <=> CoA + butyryl carnitine | peroxisome | - | 100750995 | -
C6COAt: Esterification of Of Hexanoylcoa for Transport into Cytosol | l-carnitine + hexanoyl-coa (n-c6:0coa) <=> CoA + hexanoyl carnitine | peroxisome | - | 100750995 | -
C6CRNtcx: Transport of Hexanoylcarnitine into Cytosol | hexanoyl carnitine [peroxisome] <=> hexanoyl carnitine [cytosol] | several | - | 100765000 | -
CRNCAR3tp: carnitine-propcarnitine carrier, peroxisomal | l-carnitine [cytosol] + propionyl-carnitine [peroxisome] => l-carnitine [peroxisome] + propionyl-carnitine [cytosol] | several | - | - | -
CRNrtx: reversible transport of L-Carnitine in peroxisome | l-carnitine [cytosol] <=> l-carnitine [peroxisome] | several | - | - | -
r0999: carnitine/acyl carnitine translocase, peroxisome | l-carnitine [cytosol] + L-Palmitoylcarnitine [peroxisome] <=> l-carnitine [peroxisome] + L-Palmitoylcarnitine [cytosol] | several | - | - | -
r1006: carnitine/acyl carnitine translocase, peroxisome | l-carnitine [peroxisome] + Malonylcarnitine [cytosol] => l-carnitine [cytosol] + Malonylcarnitine [peroxisome] | several | - | - | -
CRNCARtp: carnitine-acetylcarnitine carrier, peroxisomal | l-carnitine [cytosol] + o acetylcarnitine c9h17no4 [peroxisome] => o acetylcarnitine c9h17no4 [cytosol] + l-carnitine [peroxisome] | several | - | - | -
r0997: carnitine/acyl carnitine translocase, peroxisome | l-carnitine [cytosol] + octanoyl carnitine [peroxisome] => l-carnitine [peroxisome] + octanoyl carnitine [cytosol] | several | - | 100750995 | -
r1003: carnitine/acyl carnitine translocase, peroxisome | l-carnitine [cytosol] + linoleyl carnitine [peroxisome] => l-carnitine [peroxisome] + linoleyl carnitine [cytosol] | several | - | - | -
r1007: carnitine/acyl carnitine translocase, ER | l-carnitine [cytosol] + c20:4 carnitine [endoplasmic reticulum] <=> l-carnitine [endoplasmic reticulum] + c20:4 carnitine [cytosol] | several | - | - | -
r0990: choloyl-CoA postulated transport reaction, peroxisomal | choloyl-coa(4-) [peroxisome] <=> choloyl-coa(4-) [cytosol] | several | - | - | -
r2501: ATP-binding Cassette (ABC) TCDB:3.A.1.203.3 | atp c10h12n5o13p3 [cytosol] + h2o [cytosol] + choloyl-coa(4-) [cytosol] => H+ [cytosol] + phosphate [cytosol] + adp c10h12n5o10p2 [cytosol] + choloyl-coa(4-) [peroxisome] | several | - | 100769988 | -

Genes: 100765307, 100774950, 100765865, 100765055, 100769988, 100765000, 100750995, 100758232, 100770995, 100765567, 100754190, 100751753, 100751172, 100752334, 100770734, 100752633, 100751465, 100769696, 100770274, 100752040, 100769119, 100774960, 100761020, 100771214, 100758921, 100757558, 100765478, 100775004, 100751442, 100761226, 100765314